One subsystem of Path2Models BMID000000141705, a genome-scale metabolic model of Shewanella baltica (strain OS185): 2 reactions and 1 gene.
The model assigns no subsystems; reactions are grouped by the KEGG pathway of their KEGG reaction, so a group may be only a fragment of its pathway. Arrows are two-way because the pipeline did not curate directions.

1. R07804, EC 1.3.1.-
   2 H(+) + 3,4-dihydroxyfluorene <=> (+)-(3S,4R)-3,4-dihydroxy-3,4-dihydrofluorene  (intracellular)
   Genes: Shew185_4118
   KEGG R07804

2. Protocatechuate:oxygen 3,4-oxidoreductase (decyclizing), EC 1.13.11.3
   2 H(+) + 3-carboxy-cis,cis-muconate(3-) <=> 3,4-dihydroxybenzoate + dioxygen  (intracellular)
   KEGG R01631

Subsystem: Polycyclic aromatic hydrocarbon degradation